Beta-alanine metabolism in Escherichia coli KTE9
Subsystem of AGORA2 Escherichia coli KTE9, a genome-scale metabolic model of Escherichia coli KTE9, version 2.01. It holds 8 reactions and 18 genes.

- 4-Aminobutanal + H2O + NAD+ => 4-Aminobutanoate + 2 H+ + NADH in the cytosol. Aminobutyraldehyde Dehydrogenase (EC 1.2.1.-, 1.2.1.19, 1.2.1.3), encoded by (WP_000115969.1 or WP_000183978.1 or WP_001065561.1 or WP_000153502.1) or WCK_RS12205 or (WP_001289165.1 or WP_000799956.1 or WCK_RS02000) or WCK_RS12330. Rhea 19108; KEGG R02549; MetaNetX MNXR95191.
- 4-Aminobutanal + H2O + NADP+ <=> 4-Aminobutanoate + 2 H+ + NADPH in the cytosol. 4-Aminobutyraldehyde:nad[c]+ oxidoreductase (EC 1.2.1.3), encoded by WP_000183978.1 or WP_000115969.1 or WP_001065561.1 or WP_000153502.1. MetaNetX MNXR14923.
- L-aspartate + H+ => beta-alanine + CO2 in the cytosol. Aspartate 1-Decarboxylase (EC 4.1.1.11, 4.1.1.15), encoded by 1169329.3.778.peg. Rhea 19500; KEGG R00489; MetaNetX MNXR96077.
- Anserine + H2O <=> 3-Methylhistidine + beta-alanine in the cytosol. beta-Alanyl-N(pai)-methyl-L-histidine hydrolase, encoded by WP_000444560.1.
- beta-Alanopine + H2O + NAD+ <=> beta-alanine + H+ + NADH + Pyruvate in the cytosol. N-(D-1-carboxyethyl)-beta-alanine:NAD+ oxidoreductase(beta-alanine-forming), encoded by WP_000624375.1 or WCK_RS19195.
- H2O + N-Acetyl-beta-alanine <=> Acetate + beta-alanine in the cytosol. N-Acetyl-beta-alanine amidohydrolase, encoded by WP_001309781.1 or WP_000271153.1 or WCK_RS15995.
- beta-Alanyl-CoA <=> H+ + Ammonium + acryloyl-CoA(4-) in the cytosol. beta-Alanyl-CoA cmmonia-lyase, encoded by WP_001577499.1 or WCK_RS21550.
- beta-Aminopropion aldehyde + H2O + NAD+ => beta-alanine + 2 H+ + NADH in the cytosol. Beta-Aminopropion Aldehyde:NAD+ Oxidoreductase, encoded by (WP_000153502.1 or WP_001065561.1 or WP_000183978.1 or WP_000115969.1) or WCK_RS12330. MetaNetX MNXR95891.

Genes: WP_000115969.1, WP_000183978.1, WP_001065561.1, WP_000153502.1, WCK_RS12205, WP_001289165.1, WP_000799956.1, WCK_RS02000, WCK_RS12330, 1169329.3.778.peg, WP_001577499.1, WCK_RS21550, WP_000444560.1, WP_000624375.1, WCK_RS19195, WP_001309781.1, WP_000271153.1, WCK_RS15995